EMBL GEMs Bacillus timonensis MM10403188: Transport, Inner Membrane
Organism: Bacillus timonensis MM10403188
105 reactions and 46 genes.
The model file names no subsystems; reactions are grouped by the subsystem or pathway that their identifiers have in BiGG, VMH, KEGG or MetaCyc, so a group may be only a fragment of its pathway.

1. 2-Acyl-sn-glycero-3-phosphatidate (n-C14:1) transporter via facilitated diffusion (periplasm)
   2-tetradec-7-enoyl-sn-glycerol 3-phosphate [periplasm] -> 2-tetradec-7-enoyl-sn-glycerol 3-phosphate [cytosol]

2. 2-Acyl-sn-glycero-3-phosphatidate (n-C16:1) transporter via facilitated diffusion (periplasm)
   2-hexadec-9-enoyl-sn-glycerol 3-phosphate [periplasm] -> 2-hexadec-9-enoyl-sn-glycerol 3-phosphate [cytosol]

3. 2-Acyl-sn-glycero-3-phosphatidate (n-C18:0) transporter via facilitated diffusion (periplasm)
   2-octadecanoyl-sn-glycerol 3-phosphate [periplasm] -> 2-octadecanoyl-sn-glycerol 3-phosphate [cytosol]

4. 2-Acyl-sn-glycero-3-phosphatidate (n-C18:1) transporter via facilitated diffusion (periplasm)
   2-octadec-11-enoyl-sn-glycerol 3-phosphate [periplasm] -> 2-octadec-11-enoyl-sn-glycerol 3-phosphate [cytosol]

5. 2-Acyl-sn-glycero-3-phosphoethanolamine (n-C14:1) transporter via facilitated diffusion (periplasm)
   2-Acyl-sn-glycero-3-phosphoethanolamine (n-C14:1) [periplasm] -> 2-Acyl-sn-glycero-3-phosphoethanolamine (n-C14:1) [cytosol]

6. 2-Acyl-sn-glycero-3-phosphoethanolamine (n-C16:0) transporter via facilitated diffusion (periplasm)
   2-Acyl-sn-glycero-3-phosphoethanolamine (n-C16:0) [periplasm] -> 2-Acyl-sn-glycero-3-phosphoethanolamine (n-C16:0) [cytosol]

7. 2-Acyl-sn-glycero-3-phosphoethanolamine (n-C16:1) transporter via facilitated diffusion (periplasm)
   2-Acyl-sn-glycero-3-phosphoethanolamine (n-C16:1) [periplasm] -> 2-Acyl-sn-glycero-3-phosphoethanolamine (n-C16:1) [cytosol]

8. 2-Acyl-sn-glycero-3-phosphoethanolamine (n-C18:0) transporter via facilitated diffusion (periplasm)
   2-Acyl-sn-glycero-3-phosphoethanolamine (n-C18:0) [periplasm] -> 2-Acyl-sn-glycero-3-phosphoethanolamine (n-C18:0) [cytosol]

9. 2-Acyl-sn-glycero-3-phosphoethanolamine (n-C18:1) transporter via facilitated diffusion (periplasm)
   2-Acyl-sn-glycero-3-phosphoethanolamine (n-C18:1) [periplasm] -> 2-Acyl-sn-glycero-3-phosphoethanolamine (n-C18:1) [cytosol]

10. 2-Acyl-sn-glycero-3-phosphoglycerol (n-C16:0) transporter via facilitated diffusion (periplasm)
   2-Acyl-sn-glycero-3-phosphoglycerol (n-C16:0) [periplasm] -> 2-Acyl-sn-glycero-3-phosphoglycerol (n-C16:0) [cytosol]

11. 2-Acyl-sn-glycero-3-phosphoglycerol (n-C18:1) transporter via facilitated diffusion (periplasm)
   2-Acyl-sn-glycero-3-phosphoglycerol (n-C18:1) [periplasm] -> 2-Acyl-sn-glycero-3-phosphoglycerol (n-C18:1) [cytosol]

12. 2DHGLCNkt tpp
   H+ [periplasm] + 2-Dehydro-D-gluconate [periplasm] -> H+ [cytosol] + 2-Dehydro-D-gluconate [cytosol]

13. H+/Isovalerate symport (periplasm)
   H+ [periplasm] + 3-Methylbutanoic acid [periplasm] -> H+ [cytosol] + 3-Methylbutanoic acid [cytosol]
   Genes: WP_010677156.1

14. Na+/Isovalerate symport (periplasm)
   Sodium [periplasm] + 3-Methylbutanoic acid [periplasm] -> Sodium [cytosol] + 3-Methylbutanoic acid [cytosol]
   Genes: WP_010677156.1

15. 4-hydroxybenzoaldehyde transport in via proton symport  (periplasm)
   H+ [periplasm] + 4-Hydroxybenzaldehyde [periplasm] -> H+ [cytosol] + 4-Hydroxybenzaldehyde [cytosol]

16. 4 hydroxyphenylacetate transport in via proton symport periplasm
   H+ [periplasm] + 4-Hydroxyphenylacetate [periplasm] -> H+ [cytosol] + 4-Hydroxyphenylacetate [cytosol]
   Genes: WP_010281137.1 or WP_010677790.1

17. Acetoacetate transport via proton symport  (periplasm)
   Acetoacetate [periplasm] + H+ [periplasm] <-> Acetoacetate [cytosol] + H+ [cytosol]
   Genes: WP_010280758.1

18. Acetate reversible transport via proton symport (periplasm)
   Acetate [periplasm] + H+ [periplasm] <-> Acetate [cytosol] + H+ [cytosol]
   Genes: WP_010677156.1

19. Na+/Acetate symport (periplasm)
   Acetate [periplasm] + Sodium [periplasm] <-> Acetate [cytosol] + Sodium [cytosol]
   Genes: WP_010677156.1

20. Adenosine transport in via proton symport (periplasm)
   Adenosine [periplasm] + H+ [periplasm] <-> Adenosine [cytosol] + H+ [cytosol]

21. D-alanyl-D-alanine (DalaDala) transport via ABC system (periplasm)
   ATP [cytosol] + H2O [cytosol] + D-Alanyl-D-alanine [periplasm] -> ADP [cytosol] + D-Alanyl-D-alanine [cytosol] + H+ [cytosol] + Phosphate [cytosol]
   Genes: (WP_010676736.1 and WP_010677463.1 and WP_010677464.1 and WP_010677465.1 and WP_010677997.1) or (WP_010676736.1 and WP_010677463.1 and WP_010677464.1 and WP_010677997.1 and WP_010677999.1)

22. L-arginine transport via ABC system (periplasm), EC 3.6.3.21
   ATP [cytosol] + H2O [cytosol] + L-Arginine [periplasm] -> ADP [cytosol] + L-Arginine [cytosol] + H+ [cytosol] + Phosphate [cytosol]
   Genes: WP_010676798.1 and WP_010677895.1

23. L-aspartate transport in via proton symport (periplasm)
   L-Aspartate [periplasm] + H+ [periplasm] -> L-Aspartate [cytosol] + H+ [cytosol]
   Genes: WP_010283297.1

24. Butanesulfonate transport via ABC system (periplasm)
   ATP [cytosol] + H2O [cytosol] + Butanesulfonate [periplasm] -> ADP [cytosol] + Butanesulfonate [cytosol] + H+ [cytosol] + Phosphate [cytosol]

25. Butyrate transport via proton symport, reversible (periplasm)
   Butyrate (n-C4:0) [periplasm] + H+ [periplasm] <-> Butyrate (n-C4:0) [cytosol] + H+ [cytosol]
   Genes: WP_010280758.1 or WP_010677156.1

26. Butyrate transport via sodium symport (periplasm)
   Butyrate (n-C4:0) [periplasm] + Sodium [periplasm] -> Butyrate (n-C4:0) [cytosol] + Sodium [cytosol]
   Genes: WP_010677156.1

27. Benzaldehyde transport in via proton symport (periplasm)
   H+ [periplasm] + Benzaldehyde [periplasm] -> H+ [cytosol] + Benzaldehyde [cytosol]

28. Cellobiose transport via PEPPyr PTS
   Phosphoenolpyruvate [cytosol] + Cellobiose [extracellular space] -> Pyruvate [cytosol] + 6pgg c [cytosol]

29. Pyruvate reversible transport via proton symport (periplasm)
   H+ [periplasm] + Pyruvate [periplasm] <-> H+ [cytosol] + Pyruvate [cytosol]
   Genes: WP_010677156.1

30. L-Cysteinylglycine (Cys-Gly) transport via ABC system (periplasm)
   ATP [cytosol] + H2O [cytosol] + Cys-Gly [periplasm] -> ADP [cytosol] + Cys-Gly [cytosol] + H+ [cytosol] + Phosphate [cytosol]
   Genes: (WP_010676736.1 and WP_010677463.1 and WP_010677464.1 and WP_010677465.1 and WP_010677997.1) or (WP_010676736.1 and WP_010677463.1 and WP_010677464.1 and WP_010677997.1 and WP_010677999.1)

31. CO2 transporter via diffusion (periplasm)
   CO2 [periplasm] <-> CO2 [cytosol]
   Genes: none (spontaneous)

32. D-carnitine transport via ABC system (periplasm)
   ATP [cytosol] + H2O [cytosol] + D-Carnitine [periplasm] -> ADP [cytosol] + D-Carnitine [cytosol] + H+ [cytosol] + Phosphate [cytosol]

33. D-carnitine outward transport (H+ antiport)
   D-Carnitine [periplasm] + H+ [periplasm] <-> D-Carnitine [cytosol] + H+ [cytosol]
   Genes: WP_010677676.1

34. L-carnitine outward transport (H+ antiport)
   L-Carnitine [periplasm] + H+ [periplasm] <-> L-Carnitine [cytosol] + H+ [cytosol]
   Genes: WP_010677676.1

35. Cytosine transport in via proton symport (periplasm)
   Cytosine [periplasm] + H+ [periplasm] -> Cytosine [cytosol] + H+ [cytosol]
   Genes: WP_010677348.1

36. Crotonobetaine transport via ABC system (periplasm)
   ATP [cytosol] + H2O [cytosol] + Crotonobetaine [periplasm] -> ADP [cytosol] + Crotonobetaine [cytosol] + H+ [cytosol] + Phosphate [cytosol]

37. Cronobetaine outward transport (H+ antiport)
   Crotonobetaine [periplasm] + H+ [periplasm] <-> Crotonobetaine [cytosol] + H+ [cytosol]
   Genes: WP_010677676.1

38. L-cysteine export via facilitated transport
   L-Cysteine [cytosol] -> L-Cysteine [periplasm]
   Genes: WP_010677846.1

39. Cytidine transport in via proton symport (periplasm)
   Cytidine [periplasm] + H+ [periplasm] <-> Cytidine [cytosol] + H+ [cytosol]

40. D-alanine transport in via proton symport (periplasm)
   D-Alanine [periplasm] + H+ [periplasm] -> D-Alanine [cytosol] + H+ [cytosol]

41. Ethanol reversible transport via diffusion (periplasm)
   Ethanol [periplasm] <-> Ethanol [cytosol]
   Genes: none (spontaneous)

42. Enterochelin transport (secretion)
   Enterochelin [cytosol] + H+ [periplasm] -> H+ [cytosol] + Enterochelin [periplasm]
   Genes: WP_010676720.1

43. D-glucuronate transport via proton symport, reversible (periplasm)
   D-Glucuronate [periplasm] + H+ [periplasm] <-> D-Glucuronate [cytosol] + H+ [cytosol]
   Genes: WP_010677385.1

44. L-glutamate transport via proton symport, reversible (periplasm)
   L-Glutamate [periplasm] + H+ [periplasm] <-> L-Glutamate [cytosol] + H+ [cytosol]
   Genes: WP_010283297.1

45. Glycine betaine transport via proton symport (periplasm)
   Glycine betaine [periplasm] + H+ [periplasm] -> Glycine betaine [cytosol] + H+ [cytosol]
   Genes: WP_010677676.1

46. Glycerol-3-phosphate : phosphate antiporter (periplasm)
   Phosphate [cytosol] + Glycerol 3-phosphate [periplasm] -> Glycerol 3-phosphate [cytosol] + Phosphate [periplasm]

47. Guanosine transport in via proton symport (periplasm)
   Guanosine [periplasm] + H+ [periplasm] -> Guanosine [cytosol] + H+ [cytosol]

48. H2O transport via diffusion (periplasm)
   H2O [periplasm] <-> H2O [cytosol]
   Genes: none (spontaneous)

49. Hexanoate transport via proton symport, reversible (periplasm)
   H+ [periplasm] + Hexanoate (n-C6:0) [periplasm] <-> H+ [cytosol] + Hexanoate (n-C6:0) [cytosol]
   Genes: WP_010280758.1

50. L-histidine transport via ABC system (periplasm), EC 3.6.3.21
   ATP [cytosol] + H2O [cytosol] + L-Histidine [periplasm] -> ADP [cytosol] + H+ [cytosol] + L-Histidine [cytosol] + Phosphate [cytosol]
   Genes: WP_010676798.1 and WP_010677895.1

51. L-histidine reversible transport via proton symport (periplasm)
   H+ [periplasm] + L-Histidine [periplasm] <-> H+ [cytosol] + L-Histidine [cytosol]
   Genes: WP_010283322.1

52. Methanol reversible transport via diffusion (periplasm)
   Methanol [periplasm] <-> Methanol [cytosol]
   Genes: none (spontaneous)

53. Methanesulfonate transport via ABC system (periplasm)
   ATP [cytosol] + H2O [cytosol] + Methanesulfonate [periplasm] -> ADP [cytosol] + H+ [cytosol] + Methanesulfonate [cytosol] + Phosphate [cytosol]

54. Nitrate transport in via proton symport (periplasm)
   H+ [periplasm] + Nitrate [periplasm] -> H+ [cytosol] + Nitrate [cytosol]

55. Oxalate:Formate antiporter (periplasm)
   Formate [cytosol] + Oxalate [periplasm] <-> Oxalate [cytosol] + Formate [periplasm]
   Genes: WP_010282934.1

56. Phosphatidate transport via ABC system (n-C12:0, periplasm)
   ATP [cytosol] + H2O [cytosol] + 1,2-didodecanoyl-sn-glycerol 3-phosphate [cytosol] -> ADP [cytosol] + H+ [cytosol] + Phosphate [cytosol] + 1,2-didodecanoyl-sn-glycerol 3-phosphate [periplasm]
   Genes: WP_010677310.1 or WP_010677469.1

57. Phosphatidate transport via ABC system (n-C14:0, periplasm)
   ATP [cytosol] + H2O [cytosol] + 1,2-ditetradecanoyl-sn-glycerol 3-phosphate [cytosol] -> ADP [cytosol] + H+ [cytosol] + Phosphate [cytosol] + 1,2-ditetradecanoyl-sn-glycerol 3-phosphate [periplasm]
   Genes: WP_010677310.1 or WP_010677469.1

58. Phosphatidate transport via ABC system (n-C14:1, periplasm)
   ATP [cytosol] + H2O [cytosol] + 1,2-ditetradec-7-enoyl-sn-glycerol 3-phosphate [cytosol] -> ADP [cytosol] + H+ [cytosol] + Phosphate [cytosol] + 1,2-ditetradec-7-enoyl-sn-glycerol 3-phosphate [periplasm]
   Genes: WP_010677310.1 or WP_010677469.1

59. Phosphatidate transport via ABC system (n-C16:0, periplasm)
   ATP [cytosol] + H2O [cytosol] + 1,2-dihexadecanoyl-sn-glycerol 3-phosphate [cytosol] -> ADP [cytosol] + H+ [cytosol] + Phosphate [cytosol] + 1,2-dihexadecanoyl-sn-glycerol 3-phosphate [periplasm]
   Genes: WP_010677310.1 or WP_010677469.1

60. Phosphatidate transport via ABC system (n-C16:1, periplasm)
   ATP [cytosol] + H2O [cytosol] + 1,2-dihexadec-9-enoyl-sn-glycerol 3-phosphate [cytosol] -> ADP [cytosol] + H+ [cytosol] + Phosphate [cytosol] + 1,2-dihexadec-9-enoyl-sn-glycerol 3-phosphate [periplasm]
   Genes: WP_010677310.1 or WP_010677469.1

61. Phosphatidate transport via ABC system (n-C18:0, periplasm)
   ATP [cytosol] + H2O [cytosol] + 1,2-dioctadecanoyl-sn-glycerol 3-phosphate [cytosol] -> ADP [cytosol] + H+ [cytosol] + Phosphate [cytosol] + 1,2-dioctadecanoyl-sn-glycerol 3-phosphate [periplasm]
   Genes: WP_010677310.1 or WP_010677469.1

62. Phosphatidate transport via ABC system (n-C18:1, periplasm)
   ATP [cytosol] + H2O [cytosol] + 1,2-dioctadec-11-enoyl-sn-glycerol 3-phosphate [cytosol] -> ADP [cytosol] + H+ [cytosol] + Phosphate [cytosol] + 1,2-dioctadec-11-enoyl-sn-glycerol 3-phosphate [periplasm]
   Genes: WP_010677310.1 or WP_010677469.1

63. Phosphatidylethanolamine transport via ABC system (n-C12:0, periplasm)
   ATP [cytosol] + H2O [cytosol] + Phosphatidylethanolamine (didodecanoyl, n-C12:0) [cytosol] -> ADP [cytosol] + H+ [cytosol] + Phosphate [cytosol] + Phosphatidylethanolamine (didodecanoyl, n-C12:0) [periplasm]
   Genes: WP_010677310.1 or WP_010677469.1

64. Phosphatidylethanolamine transport via ABC system (n-C14:0, periplasm)
   ATP [cytosol] + H2O [cytosol] + Phosphatidylethanolamine (ditetradecanoyl, n-C14:0) [cytosol] -> ADP [cytosol] + H+ [cytosol] + Phosphate [cytosol] + Phosphatidylethanolamine (ditetradecanoyl, n-C14:0) [periplasm]
   Genes: WP_010677310.1 or WP_010677469.1

65. Phosphatidylethanolamine transport via ABC system (n-C14:1, periplasm)
   ATP [cytosol] + H2O [cytosol] + Phosphatidylethanolamine (ditetradec-7-enoyl, n-C14:1) [cytosol] -> ADP [cytosol] + H+ [cytosol] + Phosphate [cytosol] + Phosphatidylethanolamine (ditetradec-7-enoyl, n-C14:1) [periplasm]
   Genes: WP_010677310.1 or WP_010677469.1

66. Phosphatidylethanolamine transport via ABC system (n-C16:0, periplasm)
   ATP [cytosol] + H2O [cytosol] + Phosphatidylethanolamine (dihexadecanoyl, n-C16:0) [cytosol] -> ADP [cytosol] + H+ [cytosol] + Phosphate [cytosol] + Phosphatidylethanolamine (dihexadecanoyl, n-C16:0) [periplasm]
   Genes: WP_010677310.1 or WP_010677469.1

67. Phosphatidylethanolamine transport via ABC system (n-C16:1, periplasm)
   ATP [cytosol] + H2O [cytosol] + Phosphatidylethanolamine (dihexadec-9enoyl, n-C16:1) [cytosol] -> ADP [cytosol] + H+ [cytosol] + Phosphate [cytosol] + Phosphatidylethanolamine (dihexadec-9enoyl, n-C16:1) [periplasm]
   Genes: WP_010677310.1 or WP_010677469.1

68. Phosphatidylethanolamine transport via ABC system (n-C18:0, periplasm)
   ATP [cytosol] + H2O [cytosol] + Phosphatidylethanolamine (dioctadecanoyl, n-C18:0) [cytosol] -> ADP [cytosol] + H+ [cytosol] + Phosphate [cytosol] + Phosphatidylethanolamine (dioctadecanoyl, n-C18:0) [periplasm]
   Genes: WP_010677310.1 or WP_010677469.1

69. Phosphatidylethanolamine transport via ABC system (n-C18:1, periplasm)
   ATP [cytosol] + H2O [cytosol] + Phosphatidylethanolamine (dioctadec-11-enoyl, n-C18:1) [cytosol] -> ADP [cytosol] + H+ [cytosol] + Phosphate [cytosol] + Phosphatidylethanolamine (dioctadec-11-enoyl, n-C18:1) [periplasm]
   Genes: WP_010677310.1 or WP_010677469.1

70. Phosphatidylglycerol transport via ABC system (n-C16:0, periplasm)
   ATP [cytosol] + H2O [cytosol] + Phosphatidylglycerol (dihexadecanoyl, n-C16:0) [cytosol] -> ADP [cytosol] + H+ [cytosol] + Phosphate [cytosol] + Phosphatidylglycerol (dihexadecanoyl, n-C16:0) [periplasm]
   Genes: WP_010677310.1 or WP_010677469.1

71. Phosphatidylglycerophosphate transport via ABC system (n-C18:1, periplasm)
   ATP [cytosol] + H2O [cytosol] + Phosphatidylglycerophosphate (dioctadec-11-enoyl, n-C18:1) [cytosol] -> ADP [cytosol] + H+ [cytosol] + Phosphate [cytosol] + Phosphatidylglycerophosphate (dioctadec-11-enoyl, n-C18:1) [periplasm]
   Genes: WP_010677310.1 or WP_010677469.1

72. Protoheme transport via ABC system (periplasm), EC 3.6.3.41
   ATP [cytosol] + H2O [cytosol] + Protoheme [cytosol] -> ADP [cytosol] + H+ [cytosol] + Phosphate [cytosol] + Protoheme [periplasm]
   Genes: WP_010678259.1 and WP_010678264.1 and WP_010678265.1

73. Pantothenate sodium symporter (periplasm)
   Sodium [periplasm] + (R)-Pantothenate [periplasm] -> Sodium [cytosol] + (R)-Pantothenate [cytosol]
   Genes: WP_010282987.1

74. Propanal transport via channel (periplasm)
   Propanal [cytosol] <-> Propanal [periplasm]

75. H+/Propionate symporter (periplasm)
   H+ [periplasm] + Propionate (n-C3:0) [periplasm] -> H+ [cytosol] + Propionate (n-C3:0) [cytosol]
   Genes: WP_010677156.1

76. Na+/Propionate symporter (periplasm)
   Sodium [periplasm] + Propionate (n-C3:0) [periplasm] -> Sodium [cytosol] + Propionate (n-C3:0) [cytosol]
   Genes: WP_010677156.1 or WP_010678020.1

77. L-Prolinylglycine (Pro-Gly) transport via ABC system (periplasm)
   ATP [cytosol] + H2O [cytosol] + L-Prolinylglycine [periplasm] -> ADP [cytosol] + H+ [cytosol] + Phosphate [cytosol] + L-Prolinylglycine [cytosol]
   Genes: (WP_010676736.1 and WP_010677463.1 and WP_010677464.1 and WP_010677465.1 and WP_010677997.1) or (WP_010676736.1 and WP_010677463.1 and WP_010677464.1 and WP_010677997.1 and WP_010677999.1)

78. L-proline reversible transport via proton symport (periplasm)
   H+ [periplasm] + L-Proline [periplasm] <-> H+ [cytosol] + L-Proline [cytosol]
   Genes: WP_010677676.1

79. Na+/Proline-L symporter (periplasm)
   Sodium [periplasm] + L-Proline [periplasm] -> Sodium [cytosol] + L-Proline [cytosol]
   Genes: WP_010678020.1

80. Psicoselysine transport via proton symport (periplasm)
   H+ [periplasm] + Psicoselysine [periplasm] -> H+ [cytosol] + Psicoselysine [cytosol]

81. Putrescine transport via ABC system (periplasm), EC 3.6.3.31
   ATP [cytosol] + H2O [cytosol] + Putrescine [periplasm] -> ADP [cytosol] + H+ [cytosol] + Phosphate [cytosol] + Putrescine [cytosol]
   Genes: WP_010676536.1

82. Pyruvate transport via sodium symport
   Sodium [periplasm] + Pyruvate [periplasm] -> Sodium [cytosol] + Pyruvate [cytosol]
   Genes: WP_010677156.1

83. L-serine reversible transport via proton symport (periplasm)
   H+ [periplasm] + L-Serine [periplasm] <-> H+ [cytosol] + L-Serine [cytosol]

84. L-serine via sodium symport (periplasm)
   Sodium [periplasm] + L-Serine [periplasm] -> Sodium [cytosol] + L-Serine [cytosol]
   Genes: WP_010283293.1

85. Shikimate transport in via proton symport (periplasm)
   H+ [periplasm] + Shikimate [periplasm] -> H+ [cytosol] + Shikimate [cytosol]
   Genes: WP_010677615.1

86. Sucrose transport via PEP:Pyr  (periplasm)
   Phosphoenolpyruvate [cytosol] + Sucrose [periplasm] -> Pyruvate [cytosol] + Sucrose 6-phosphate [cytosol]
   Genes: WP_010677300.1

87. Taurine transport via ABC system (periplasm), EC 3.6.3.36
   ATP [cytosol] + H2O [cytosol] + Taurine [periplasm] -> ADP [cytosol] + H+ [cytosol] + Phosphate [cytosol] + Taurine [cytosol]

88. L-threonine reversible transport via proton symport (periplasm)
   H+ [periplasm] + L-Threonine [periplasm] <-> H+ [cytosol] + L-Threonine [cytosol]

89. L-threonine  via sodium symport (periplasm)
   Sodium [periplasm] + L-Threonine [periplasm] -> Sodium [cytosol] + L-Threonine [cytosol]
   Genes: WP_010283293.1

90. L-tyrosine reversible transport via proton symport (periplasm)
   H+ [periplasm] + L-Tyrosine [periplasm] <-> H+ [cytosol] + L-Tyrosine [cytosol]
   Genes: WP_010283322.1 or WP_010283590.1

91. UHBZ1t LPAREN pp RPAREN
   H+ [periplasm] + 4-Hydroxybenzoate [periplasm] <-> 4-Hydroxybenzoate [cytosol] + H+ [cytosol]

92. Uridine transport in via proton symport (periplasm)
   H+ [periplasm] + Uridine [periplasm] <-> H+ [cytosol] + Uridine [cytosol]

93. L-xylulose transport in via proton symport (periplasm)
   H+ [periplasm] + L-Xylulose [periplasm] -> H+ [cytosol] + L-Xylulose [cytosol]
   Genes: (WP_010677503.1 and WP_010677584.1 and WP_010677586.1) or (WP_010677584.1 and WP_010677585.1 and WP_010677586.1)

94. L-arabinose transport via proton symport (periplasm)
   L-Arabinose [periplasm] + H+ [periplasm] <-> L-Arabinose [cytosol] + H+ [cytosol]

95. L-arabinose transport via proton antiport (periplasm)
   L-Arabinose [cytosol] + H+ [periplasm] -> H+ [cytosol] + L-Arabinose [periplasm]
   Genes: WP_010676724.1

96. D-arabinose transport via proton symport (periplasm)
   H+ [periplasm] + D Arabinose [periplasm] -> H+ [cytosol] + D Arabinose [cytosol]

97. D-arabinose transport via proton antiport (periplasm)
   H+ [periplasm] + D Arabinose [cytosol] -> H+ [cytosol] + D Arabinose [periplasm]
   Genes: WP_010676724.1 or WP_010677746.1

98. Glutathione export via ABC system (cytoplasm to periplasm)
   ATP [cytosol] + Reduced glutathione [cytosol] + H2O [cytosol] -> ADP [cytosol] + H+ [cytosol] + Phosphate [cytosol] + Reduced glutathione [periplasm]
   Genes: WP_010282219.1

99. Reduced glutathione via ABC system (periplasm)
   ATP [cytosol] + H2O [cytosol] + Reduced glutathione [periplasm] -> ADP [cytosol] + Reduced glutathione [cytosol] + H+ [cytosol] + Phosphate [cytosol]
   Genes: (WP_010283345.1 and WP_010677463.1 and WP_042341464.1 and WP_042341466.1) or (WP_010283345.1 and WP_010678001.1 and WP_042341464.1 and WP_042341466.1)

100. Lactose transport via proton aniport (periplasm)
   Lactose [cytosol] + H+ [periplasm] -> H+ [cytosol] + Lactose [periplasm]
   Genes: WP_010676724.1

101. Lactose transport via proton symport (periplasm)
   H+ [periplasm] + Lactose [periplasm] <-> H+ [cytosol] + Lactose [cytosol]

102. L-lysine transport via ABC system (periplasm), EC 3.6.3.21
   ATP [cytosol] + H2O [cytosol] + L-Lysine [periplasm] -> ADP [cytosol] + H+ [cytosol] + L-Lysine [cytosol] + Phosphate [cytosol]
   Genes: WP_010676798.1 and WP_010677895.1

103. L-lysine transport out via proton antiport (cytoplasm to periplasm)
   L-Lysine [cytosol] + H+ [periplasm] -> H+ [cytosol] + L-Lysine [periplasm]
   Genes: WP_010676749.1

104. Melibiose transport in via symport (periplasm)
   H+ [periplasm] + Melibiose [periplasm] -> H+ [cytosol] + Melibiose [cytosol]
   Genes: WP_010677487.1 or WP_010677955.1

105. Melibiose transport in via antiport (periplasm)
   Melibiose [cytosol] + H+ [periplasm] -> H+ [cytosol] + Melibiose [periplasm]
   Genes: WP_010676724.1